ModelinRefCondition_sqdg181_9_c (bgoli/cbmpy-dev): Porphyrin and chlorophyll metabolism
Organism: an organism or community that the file does not name
19 reactions.
The model file names no subsystems; reactions are grouped by the subsystem or pathway that their identifiers have in BiGG, VMH, KEGG or MetaCyc, so a group may be only a fragment of its pathway.

reaction | equation | compartment | EC | gene rule | PMID
PC6AR: precorrin-6A reductase | H+ + NADPH + Precorrin 6A -> NADP+ + Precorrin 6B | cytosol | 1.3.1.54 | - | -
PC6YM: precorrin-6Y C5,15-methyltransferase (decarboxylating) | 2 S-Adenosyl-L-methionine + Precorrin 6B -> 2 H+ + CO2 + 2 S-Adenosyl-L-homocysteine + Precorrin 8 | cytosol | 2.1.1.132 | - | -
R05224: Hydrogenobyrinate  <=> Hydrogenobyrinate a,c diamide | 2 ATP + H2O + 2 L-Glutamine + Reduced ferredoxin + Hydrogenobyrinate -> 2 ADP + H+ + Diphosphate + 2 L-Glutamate + Oxidized ferredoxin + Hydrogenobyrinate a,c diamide | cytosol | - | - | -
CHPHYS: chlorophyll a synthase | H+ + Chlorophyllide a + Phytyl diphosphate -> Diphosphate + Chlorophyll a | cytosol | 2.5.1.62 | - | -
PC20M: precorrin-2 C20-methyltransferase | S-Adenosyl-L-methionine + dihydrosirohydrochlorin -> H+ + S-Adenosyl-L-homocysteine + Precorrin 3 A | cytosol | 2.1.1.130 | - | -
R05217: Precorrin 3A + Oxygen <=> Precorrin 3B | H+ + 0.5 O2 + Precorrin 3 A -> Precorrin 3B | cytosol | - | - | -
PC17M: precorrin-3B C17-methyltransferase | S-Adenosyl-L-methionine + Precorrin 3B -> 3 H+ + S-Adenosyl-L-homocysteine + Precorrin 4 | cytosol | 2.1.1.131 | - | -
PC11M: precorrin-4 C11-methyltransferase | S-Adenosyl-L-methionine + Precorrin 4 -> H+ + S-Adenosyl-L-homocysteine + Precorrin 5 | cytosol | 2.1.1.133 | - | -
CYRDAAT: cob(I)yrinic acid a,c-diamide adenosyltransferase | ATP + H+ + Cob(I)yrinate a,c diamide -> Adenosyl cobyrinate diamide + Inorganic triphosphate | cytosol | 2.5.1.17 | - | -
UPPDC2: uroporphyrinogen decarboxylase (uroporphyrinogen I) | 4 H+ + Uroporphyrinogen I -> 4 CO2 + Coproporphyrinogen I | cytosol | 4.1.1.37 | - | -
MPML: Mg-protoporphyrin IX magnesium-lyase | ATP + H2O + Protoporphyrin + magnesium <-> ADP + 3 H+ + Phosphate + Magnesium protoporphyrin | cytosol | 6.6.1.1 | - | -
MPOMT: S-adenosyl-L-methionine_magnesium-protoporphyrin-IX O-methyltransferase | S-Adenosyl-L-methionine + Magnesium protoporphyrin -> S-Adenosyl-L-homocysteine + Magnesium protoporphyrin monomethyl ester | cytosol | 2.1.1.11 | - | -
MPOMC2: magnesium-protoporphyrin-IX 13-monomethyl ester,NADPH_h2o oxidoreductase (hydroxylating) | H2O + NADP+ + Magnesium protoporphyrin monomethyl ester -> H+ + NADPH + 13(1)-Hydroxy-magnesium-protoporphyrin IX 13-monomethyl ester | cytosol | - | - | -
MPOMMM: magnesium-protoporphyrin-IX 13-monomethyl ester,NADPH_oxygen oxidoreductase (hydroxylating) | H+ + O2 + NADPH + 13(1)-Hydroxy-magnesium-protoporphyrin IX 13-monomethyl ester -> 2 H2O + NADP+ + 13(1)-Oxo-magnesium-protoporphyrin IX 13-monomethyl ester | cytosol | 1.14.13.81 | - | -
MPOMOR: magnesium-protoporphyrin-IX 13-monomethyl ester NADPH_oxygen oxidoreductase (hydroxylating) | H+ + O2 + NADPH + 13(1)-Oxo-magnesium-protoporphyrin IX 13-monomethyl ester -> 2 H2O + NADP+ + Divinylprotochlorophyllide | cytosol | 1.14.13.81 | - | -
DVOCHR: divinyl protochlorophyllide a 8-vinyl-reductase | H+ + NADPH + Divinylprotochlorophyllide -> NADP+ + Protochlorophyllide | cytosol | 1.3.1.75 | - | -
MPOMOR2: magnesium-protoporphyrin-IX 13-monomethyl ester,NADPH | NADP+ + 13(1)-Oxo-magnesium-protoporphyrin IX 13-monomethyl ester -> H+ + NADPH + Divinylprotochlorophyllide | cytosol | - | - | -
MPOMMM2: magnesium-protoporphyrin-IX 13-monomethyl ester,NADPH | NADP+ + 13(1)-Hydroxy-magnesium-protoporphyrin IX 13-monomethyl ester -> H+ + NADPH + 13(1)-Oxo-magnesium-protoporphyrin IX 13-monomethyl ester | cytosol | - | - | -
MPOMC1: magnesium-protoporphyrin-IX 13-monomethyl ester,NADPH_oxygen oxidoreductase (hydroxylating) | H+ + O2 + NADPH + Magnesium protoporphyrin monomethyl ester -> H2O + NADP+ + 13(1)-Hydroxy-magnesium-protoporphyrin IX 13-monomethyl ester | cytosol | 1.14.13.81 | - | -